Glycolysis / Gluconeogenesis in Gardnerella vaginalis
Subsystem of 2702.464 (emmamglass/bacterialvaginosis_interactions), a genome-scale metabolic model of Gardnerella vaginalis. It holds 17 reactions and 21 genes.
The model file names no subsystems; reactions are grouped by the subsystem or pathway that their identifiers have in BiGG, VMH, KEGG or MetaCyc, so a group may be only a fragment of its pathway.
Gene identifiers with a prefix, such as btp:D805_1366, appear to be sequence matches in KEGG and can belong to other species.

- 3-Phosphoglycerate <=> 2-Phospho-D-glycerate in the cytosol. 2-Phospho-D-glycerate 2,3-phosphomutase (EC 5.4.2.1, 5.4.2.11, 5.4.2.12), encoded by btp:D805_1366 or dch:SY84_00620 or gvg:HMPREF0421_20538 or mib:UY43_C0001G0586 or bcho:BcFMB_06125.
- 2-Phospho-D-glycerate <=> H2O + Phosphoenolpyruvate in the cytosol. 14-3-2-protein (EC 4.2.1.11), encoded by gva:HMPREF0424_0662.
- ADP + Phosphoenolpyruvate + H+ <=> ATP + Pyruvate in the cytosol. ATP:pyruvate 2-O-phosphotransferase (EC 2.7.1.40), encoded by gva:HMPREF0424_0607.
- Pyruvate + TPP + H+ => CO2 + 2-Hydroxyethyl-ThPP in the cytosol. pyruvate dehydrogenase E1 component alpha subunit (EC 1.2.4.1, 2.2.1.6, 4.1.1.1), encoded by gva:HMPREF0424_1043.
- L-Lactate + NAD <=> NADH + Pyruvate + H+ in the cytosol. (S)-Lactate:NAD+ oxidoreductase (EC 1.1.1.27), encoded by gva:HMPREF0424_0663.
- Glucose-1-phosphate <=> D-glucose-6-phosphate in the cytosol. Phosphoglucomutase (EC 5.4.2.2, 5.4.2.5), encoded by salx:SALLE_v1c03860 or gvg:HMPREF0421_20388.
- D-glucose-6-phosphate <=> beta-D-Glucose 6-phosphate in the cytosol. Glucose-6-Phosphate Isomerase (EC 5.1.3.15, 5.3.1.9), encoded by gva:HMPREF0424_0343.
- beta-D-Glucose 6-phosphate <=> D-fructose-6-phosphate in the cytosol. Glucose-6-Phosphate Isomerase (EC 5.3.1.9), encoded by gva:HMPREF0424_0343.
- ATP + beta-D-Glucose <=> ADP + H+ + beta-D-Glucose 6-phosphate in the cytosol. Glucokinase (EC 2.7.1.1, 2.7.1.2), encoded by gvh:HMPREF9231_0053.
- 1,6-di-O-phosphonato-beta-D-fructofuranose <=> Glycerone-phosphate + Glyceraldehyde3-phosphate in the cytosol. 1,6-Diphosphofructose aldolase (EC 4.1.2.13), encoded by gva:HMPREF0424_0114.
- Glyceraldehyde3-phosphate <=> Glycerone-phosphate in the cytosol. Triosephosphate Isomerase (EC 5.3.1.1), encoded by tgy:X802_05030 or gva:HMPREF0424_0907.
- NAD + Phosphate + Glyceraldehyde3-phosphate <=> 1,3-Bisphospho-D-glycerate + NADH + H+ in the cytosol. 3-phosphoglyceraldehyde dehydrogenase (EC 1.2.1.12, 1.2.1.59), encoded by gva:HMPREF0424_0471.
- ATP + 3-Phosphoglycerate <=> ADP + 1,3-Bisphospho-D-glycerate in the cytosol. 3-PGK (EC 2.7.2.3), encoded by dsd:GD606_04755 or gvg:HMPREF0421_20767.
- Ethanol + NAD <=> NADH + H+ + Acetaldehyde in the cytosol. ALCOHOL-DEHYDROG-RXN (EC 1.1.1.1, 1.1.1.71), encoded by gva:HMPREF0424_0254.
- H2O + Glucose-1-phosphate => Phosphate + ALPHA-D-GLUCOSE in the cytosol. Alpha-D-Glucose-1-Phosphate Phosphohydrolase (EC 3.1.3.10), encoded by gvh:HMPREF9231_1023.
- ATP + ALPHA-D-GLUCOSE <=> ADP + H+ + 6-O-phosphonato-alpha-D-glucopyranose in the cytosol. ATP:alpha-D-glucose 6-phosphotransferase (EC 2.7.1.1, 2.7.1.2), encoded by gvh:HMPREF9231_0053.
- 6-O-phosphonato-alpha-D-glucopyranose <=> 6-O-phosphonato-beta-D-fructofuranose in the cytosol. RXN-6182 (EC 5.3.1.9), encoded by gva:HMPREF0424_0343.

Genes: btp:D805_1366, dch:SY84_00620, gvg:HMPREF0421_20538, mib:UY43_C0001G0586, bcho:BcFMB_06125, gva:HMPREF0424_0607, tgy:X802_05030, gva:HMPREF0424_0907, gva:HMPREF0424_0471, gva:HMPREF0424_0662, salx:SALLE_v1c03860, gvg:HMPREF0421_20388, gva:HMPREF0424_0343, gva:HMPREF0424_0114, gva:HMPREF0424_1043, gva:HMPREF0424_0663, dsd:GD606_04755, gvg:HMPREF0421_20767, gvh:HMPREF9231_0053, gva:HMPREF0424_0254, gvh:HMPREF9231_1023